One subsystem of AGORA2 Bifidobacterium animalis lactis Bi 07, a genome-scale metabolic model of Bifidobacterium animalis lactis Bi 07, version 2.01: 11 reactions and 15 genes.

reaction | equation | compartment | EC | gene rule | PMID
3-deoxy-D-arabino-heptulosonate 7-phosphate synthetase | D-Erythrose 4-phosphate + H2O + Phosphoenolpyruvate => 2-Dehydro-3-deoxy-D-arabino-heptonate 7-phosphate + phosphate | cytosol | 4.1.2.15 | 742729.5.peg.353 or 742729.5.peg.351 | -
3-dehydroquinate synthase | 2-Dehydro-3-deoxy-D-arabino-heptonate 7-phosphate => 3-Dehydroquinate + phosphate | cytosol | 4.2.3.4 | 742729.5.peg.939 | -
3-dehydroquinate dehydratase, irreversible | 3-Dehydroquinate => 3-Dehydroshikimate + H2O | cytosol | 4.2.1.10 | 742729.5.peg.938 | -
shikimate dehydrogenase | 3-Dehydroshikimate + H+ + NADPH <=> NADP+ + Shikimate | cytosol | 1.1.1.25 | 742729.5.peg.856 | -
shikimate kinase | ATP + Shikimate => ADP + H+ + Shikimate 5-phosphate | cytosol | 2.7.1.71 | 742729.3.923_1.peg | -
3-phosphoshikimate 1-carboxyvinyltransferase | Phosphoenolpyruvate + Shikimate 5-phosphate <=> 5-O-(1-Carboxyvinyl)-3-phosphoshikimate + phosphate | cytosol | 2.5.1.19 | 742729.3.963_6.peg | -
chorismate synthase | 5-O-(1-Carboxyvinyl)-3-phosphoshikimate => chorismate + phosphate | cytosol | 4.2.3.5 | 742729.3.924.peg | -
chorismate mutase | chorismate => Prephenate | cytosol | 5.4.99.5 | 742729.3.1443_10.peg | -
L-arogenate:2-oxoglutarate aminotransferase | L-Arogenate + Oxaloacetate <=> L-aspartate + Prephenate | cytosol | 2.6.1.57 | 742729.3.1215_20.peg or 742729.3.1262_21.peg or 742729.3.1309_21.peg or 742729.3.257_21_16.peg or 742729.3.257_21_16.peg or 742729.3.310_21.peg | -
prephenate dehydratase | H+ + Prephenate => CO2 + H2O + keto-phenylpyruvate | cytosol | 4.2.1.51 | 742729.3.1138_13.peg | -
Phenylalanine Transaminase | 2-Oxoglutarate + L-phenylalanine <=> L-glutamate + keto-phenylpyruvate | cytosol | 2.6.1.1, 2.6.1.42, 2.6.1.5, 2.6.1.57, 2.6.1.58, 2.6.1.9 | 742729.3.1215_20.peg or 742729.3.1262_21.peg or 742729.3.1309_21.peg or 742729.3.257_21_16.peg or 742729.3.257_21_16.peg or 742729.3.310_21.peg | -

Genes: 742729.3.1443_10.peg, 742729.3.924.peg, 742729.5.peg.353, 742729.5.peg.351, 742729.5.peg.939, 742729.5.peg.938, 742729.3.1215_20.peg, 742729.3.1262_21.peg, 742729.3.1309_21.peg, 742729.3.257_21_16.peg, 742729.3.310_21.peg, 742729.3.1138_13.peg, 742729.3.963_6.peg, 742729.5.peg.856, 742729.3.923_1.peg

Subsystem: Phenylalanine metabolism